One subsystem of Gut microbiome atlas model msp_1639, a genome-scale metabolic model of Desulfovibrio sp. An276 (metagenomic species pangenome msp_1639): 6 reactions.
The model file names no subsystems; reactions are grouped by the subsystem or pathway that their identifiers have in BiGG, VMH, KEGG or MetaCyc, so a group may be only a fragment of its pathway.

reaction | equation | compartment | EC | gene rule | PMID
UDPglucose:NAD+ oxidoreductase | H2O + 2 NAD + UDP-glucose -> 2 NADH + 3 H+ + UDPglucuronate | cytosol | 1.1.1.22 | - | -
D-Altronate hydro-lyase | D-Altronate -> H2O + 2-keto-3-deoxygluconate | cytosol | 4.2.1.7 | - | -
2-Dehydro-3-deoxy-D-gluconate:NAD+ 5-oxidoreductase | NADH + H+ + 2,5-Diketo-3-deoxy-D-gluconate -> NAD + 2-keto-3-deoxygluconate | cytosol | 1.1.1.125, 1.1.1.127 | - | -
L-Arabitol:NAD+ 1-oxidoreductase | NADH + H+ + L-Arabinose -> NAD + L-Lyxitol | cytosol | 1.1.1.21 | - | -
L-Arabitol:NADP+ 1-oxidoreductase | NADPH + H+ + L-Arabinose -> NADP + L-Lyxitol | cytosol | 1.1.1.21 | - | -
L-Arabinose ketol-isomerase | L-Arabinose <-> L-Ribulose | cytosol | 5.3.1.4 | - | -

Subsystem: Pentose and glucuronate interconversions